One subsystem of filtered-Reactions.tbl (DriesClose/Validation-PaRMMoSaHN), a genome-scale metabolic model of an organism or community that the file does not name: 7 reactions and 2 genes.

- 2-Oxoglutarate + L-Aspartate <=> L-Glutamate + Oxaloacetate in the cytosol. L-Aspartate:2-oxoglutarate aminotransferase (EC 2.6.1.1), encoded by HFBJIN_21080 or HFBJIN_22180.
- 2-Oxoglutarate + L-Phenylalanine <=> L-Glutamate + Phenylpyruvate in the cytosol. L-Phenylalanine:2-oxoglutarate aminotransferase (EC 2.6.1.1, 2.6.1.57, 2.6.1.27), encoded by HFBJIN_21080 or HFBJIN_22180.
- 2-Oxoglutarate + L-Tyrosine <=> L-Glutamate + p-hydroxyphenylpyruvate in the cytosol. L-Tyrosine:2-oxoglutarate aminotransferase (EC 2.6.1.1), encoded by HFBJIN_21080 or HFBJIN_22180.
- 2-Oxoglutarate + L-Cysteine <=> L-Glutamate + Mercaptopyruvate in the cytosol. L-Cysteine:2-oxoglutarate aminotransferase (EC 2.6.1.1), encoded by HFBJIN_21080 or HFBJIN_22180.
- 2-Oxoglutarate + L-Cysteate <=> L-Glutamate + 3-Sulfopyruvate in the cytosol. L-Cysteate:2-oxoglutarate aminotransferase (EC 2.6.1.1), encoded by HFBJIN_21080 or HFBJIN_22180.
- 2-Oxoglutarate + 3-Sulfinoalanine <=> L-Glutamate + 3-Sulfinopyruvate in the cytosol. 3-Sulfino-L-alanine:2-oxoglutarate aminotransferase (EC 2.6.1.1), encoded by HFBJIN_21080 or HFBJIN_22180.
- 2-Oxoglutarate + (2S,4R)-2-amino-4-hydroxypentanedioate <=> L-Glutamate + (2R)-2-hydroxy-4-oxopentanedioate in the cytosol. L-erythro-4-Hydroxyglutamate:2-oxoglutarate aminotransferase (EC 2.6.1.1), encoded by HFBJIN_21080 or HFBJIN_22180.

Subsystem: L-aspartate degradation II